One subsystem of AGORA2 Streptococcus pneumoniae SPAR55, a genome-scale metabolic model of Streptococcus pneumoniae SPAR55, version 2.01: 5 reactions and 5 genes.

1. Hydroxymethylglutaryl CoA synthase, EC 2.3.3.10
   CoA + H+ + Hydroxymethylglutaryl-CoA <-> Acetoacetyl-CoA + Acetyl-CoA + H2O  (cytosol)
   Genes: SPAR55_RS11355

2. Mevalonate Kinase (ATP) Cytosol
   ATP + (R)-mevalonate -> (R)-5-phosphonatomevalonate(3-) + ADP + H+  (cytosol)
   Genes: SPAR55_RS04940

3. Phosphomevalonate Kinase, Cytosol
   (R)-5-phosphonatomevalonate(3-) + ATP -> (R)-5-Diphosphomevalonate + ADP  (cytosol)
   Genes: SPAR55_RS04950

4. Diphosphomevalonate Decarboxylase, Cytosol
   (R)-5-Diphosphomevalonate + ATP -> ADP + CO2 + Isopentenyl diphosphate + phosphate  (cytosol)
   Genes: SPAR55_RS04945

5. Isopentenyl-Diphosphate D-Isomerase, EC 5.3.3.2
   Isopentenyl diphosphate <-> Dimethylallyl diphosphate  (cytosol)
   Genes: SPAR55_RS04955

Genes: SPAR55_RS04945, SPAR55_RS11355, SPAR55_RS04955, SPAR55_RS04940, SPAR55_RS04950

Subsystem: Squalene and cholesterol synthesis